One subsystem of AGORA2 Streptococcus agalactiae GB00279, a genome-scale metabolic model of Streptococcus agalactiae GB00279, version 2.01: 19 reactions and 24 genes.

1. D-Arabinonate hydro-lyase
   D-Arabinonate <=> 2-Dehydro-3-deoxy-D-xylonate + H2O  (cytosol)
   Genes: WP_001270881.1

2. L-arabinitol:NADP oxidoreductase, EC 1.1.1.21
   L-arabinitol + NADP+ <=> L-arabinose + H+ + NADPH  (cytosol)
   Genes: SAG0323_RS119740

3. L-arabinose isomerase, EC 5.3.1.4
   L-arabinose <=> L-Ribulose  (cytosol)
   Genes: SAG0323_RS119340 or SAG0323_RS119510 or WP_001294268.1

4. 2-deoxy-D-gluconate 3-dehydrogenase
   2-Deoxy-D-gluconate + NAD+ <=> 3-Dehydro-2-deoxy-D-gluconate + H+ + NADH  (cytosol)
   Genes: SAG0323_RS115280

5. D-Gluconate:NAD+ 5-oxidoreductase
   D-gluconate + NAD+ <=> 5-Dehydro-D-gluconate + H+ + NADH  (cytosol)
   Genes: WP_000139174.1

6. D-Galactono-1,4-lactone hydroxyacylhydrolase
   gamma-D-Galactonolactone + H2O <=> D-Galactonate + H+  (cytosol)
   Genes: WP_000240202.1

7. ATP:D-galacturonate 1-phosphotransferase
   ATP + D-Galacturonate <=> ADP + D-Galacturonate 1-phosphate  (cytosol)
   Genes: udk

8. glucuronate isomerase (D-glucuronate), EC 5.3.1.12
   D-glucuronate <=> D-Fructuronate  (cytosol)
   Genes: WP_000885296.1 or SAG0323_RS111810

9. Mannonate oxidoreductase, EC 1.1.1.57
   D-Mannonate + NAD+ <=> D-Fructuronate + H+ + NADH  (cytosol)
   Genes: SAG0323_RS111820

10. glucuronate isomerase (D-galacturonate), EC 5.3.1.12
   D-Galacturonate <=> D-Tagaturonate  (cytosol)
   Genes: WP_000885296.1 or SAG0323_RS111810

11. D-mannonate hydrolyase, EC 4.2.1.8
   D-Mannonate => 2-Dehydro-3-deoxy-D-gluconate + H2O  (cytosol)
   Genes: SAG0323_RS111815 or WP_000426045.1

12. 2-dehydro-3-deoxygluconokinase, EC 2.7.1.178, 2.7.1.45
   2-Dehydro-3-deoxy-D-gluconate + ATP => 2-Dehydro-3-deoxy-D-gluconate 6-phosphate + ADP + H+  (cytosol)
   Genes: (SAG0323_RS111790 or SAG0323_RS115270) or SAG0323_RS112550

13. 2-deoxy-D-gluconate 3-dehydrogenase
   2-Dehydro-3-deoxy-D-gluconate + NAD+ <=> 2,5-Diketo-3-deoxy-D-gluconate + H+ + NADH  (cytosol)
   Genes: SAG0323_RS115280

14. L-ribulose-5-phosphate 3-epimerase, EC 5.1.3.22, 5.-.-.-
   L-Ribulose 5-phosphate <=> L-Xylulose 5-phosphate  (cytosol)
   Genes: 1154914.3.535_38.peg

15. L-ribulose-phosphate 4-epimerase, EC 5.1.3.4
   L-Ribulose 5-phosphate <=> D-xylulose 5-phosphate(2-)  (cytosol)
   Genes: SAG0323_RS118715 or WP_001129979.1

16. Rhamnulose-1-phosphate aldolase (xylulose-1-phosphate), EC 4.1.2.19
   L-Xylulose 1-phosphate => Dihydroxyacetone phosphate + glycolaldehyde  (cytosol)
   Genes: SAG0323_RS118770

17. UDP galactose:undecaprenyl-phosphate galactose phosphotransferase
   Undecaprenyl phosphate + UDP-D-galactose(2-) <=> alpha-D-Galactosyl-diphosphoundecaprenol + UMP  (cytosol)
   Genes: SAG0323_RS118215

18. UDP-glucose 4,6-hydro-lyase (UDP-4-dehydro-6-deoxy-D-glucose-forming)
   UDPglucose <=> H2O + UDP-4-dehydro-6-deoxy-D-glucose  (cytosol)
   Genes: SAG0323_RS111815 or WP_000426045.1

19. xylose isomerase, EC 5.3.1.5
   aldehydo-D-xylose <=> D-xylulose  (cytosol)
   Genes: QOR44_RS02235 or SAG0323_RS121090

Subsystem: Pentose and glucuronate interconversions